Cardiolipin Biosynthesis CL(i-12:0/17:0/18:0/24:0) (SMP0665157)

Organism: Rattus norvegicus
Category: Metabolite Pathway / Metabolic
Propagated by homology from SMP0224648

Description
Cardiolipin (CL) is an important component of the inner mitochondrial membrane where it constitutes about 20% of the total lipid composition. It is essential for the optimal function of numerous enzymes that are involved in mitochondrial energy metabolism (Wikipedia). Cardiolipin biosynthesis occurs mainly in the mitochondria, but there also exists an alternative synthesis route for CDP-diacylglycerol that takes place in the endoplasmic reticulum. This second route may supplement this pathway. All membrane-localized enzymes are coloured dark green in the image. First, dihydroxyacetone phosphate (or glycerone phosphate) from glycolysis is used by the cytosolic enzyme glycerol-3-phosphate dehydrogenase [NAD(+)] to synthesize sn-glycerol 3-phosphate. Second, the mitochondrial outer membrane enzyme glycerol-3-phosphate acyltransferase esterifies an acyl-group to the sn-1 position of sn-glycerol 3-phosphate to form 1-acyl-sn-glycerol 3-phosphate (lysophosphatidic acid or LPA). Third, the enzyme 1-acyl-sn-glycerol-3-phosphate acyltransferase converts LPA into phosphatidic acid (PA or 1,2-diacyl-sn-glycerol 3-phosphate) by esterifying an acyl-group to the sn-2 position of the glycerol backbone. PA is then transferred to the inner mitochondrial membrane to continue cardiolipin synthesis. Fourth, magnesium-dependent phosphatidate cytidylyltransferase catalyzes the conversion of PA into CDP-diacylglycerol. Fifth, CDP-diacylglycerol--glycerol-3-phosphate 3-phosphatidyltransferase synthesizes phosphatidylglycerophosphate (PGP). Sixth, phosphatidylglycerophosphatase and protein-tyrosine phosphatase dephosphorylates PGP to form phosphatidylglycerol (PG). Last, cardiolipin synthase catalyzes the synthesis of cardiolipin by transferring a phosphatidyl group from a second CDP-diacylglycerol to PG. It requires a divalent metal cation cofactor.

References
PMID 15057822, PMID 22673903, PMID 15489334, PMID 15632090